Reactions with no subsystem in Homo sapiens (part 61 of 103)
Subsystem of ecHuman-isozyme (HanhanXioyoge/ECOMAP), a genome-scale metabolic model of Homo sapiens. It holds 23914 reactions and 2328 genes.

14409. cholesterol-ester pool formation and breakdown
   cholesterol-ester pool → 0.0004 cholesterol-ester-10,13,16,19-docosa + 0.0004 cholesterol-ester-10,13,16-docosa + 0.0004 cholesterol-ester-10-hepta + 0.0004 cholesterol-ester-11,14,17-eico + 0.0004 cholesterol-ester-11,14-eicosa + 0.0004 cholesterol-ester-11-docose + 0.0004 cholesterol-ester-11-eico + 0.0004 cholesterol-ester-12,15,18,21-tetracosa + 0.0004 cholesterol-ester-13,16,19-doco + 0.0004 cholesterol-ester-13,16-docosa + 0.0004 cholesterol-ester-13-docose + 0.0004 cholesterol-ester-13-eicose + 0.0004 cholesterol-ester-13-octade + 0.0004 cholesterol-ester-15-tetra + 0.0278 cholesterol-ester-4,7,10,13,16,19-doco + 0.0038 cholesterol-ester-4,7,10,13,16-docosa + 0.0116 cholesterol-ester-5,8,11,14,17-eico + 0.0004 cholesterol-ester-5,8,11-eico + 0.0004 cholesterol-ester-5-tetra + 0.0004 cholesterol-ester-6,9,12,15,18,21-tetra + 0.0004 cholesterol-ester-6,9,12,15,18-tetraco + 0.0025 cholesterol-ester-6,9,12,15-octa + 0.0004 cholesterol-ester-6,9-octa + 0.0059 cholesterol-ester-7,10,13,16,19-docosa + 0.0014 cholesterol-ester-7,10,13,16-docosa + 0.0004 cholesterol-ester-7-hexa + 0.0004 cholesterol-ester-7-octade + 0.0004 cholesterol-ester-7-tetrade + 0.0115 cholesterol-ester-8,11,14,17-eico + 0.0004 cholesterol-ester-8,11-eico + 0.0004 cholesterol-ester-9,12,15,18,21-tetra + 0.0004 cholesterol-ester-9,12,15,18-tetraco + 0.0004 cholesterol-ester-9-eicose + 0.0004 cholesterol-ester-9-heptade + 0.0004 cholesterol-ester-9-octa + 0.0004 cholesterol-ester-9-tetrade + 0.1083 cholesterol-ester-arach + 0.025 cholesterol-ester-cis-vac + 0.0215 cholesterol-ester-dihomo-gamma + 0.0004 cholesterol-ester-docosa + 0.0004 cholesterol-ester-eico + 0.0029 cholesterol-ester-gamma-lin + 0.0004 cholesterol-ester-heneico + 0.0004 cholesterol-ester-hepta + 0.0004 cholesterol-ester-hexacosa + 0.0004 cholesterol-ester-hexecose + 0.0004 cholesterol-ester-laur + 0.1915 cholesterol-ester-lin + 0.0084 cholesterol-ester-linolen + 0.0133 cholesterol-ester-myrist + 0.0004 cholesterol-ester-nanode + 0.1545 cholesterol-ester-ol + 0.222 cholesterol-ester-palm + 0.0219 cholesterol-ester-palmn + 0.0004 cholesterol-ester-penta + 0.1498 cholesterol-ester-stea + 0.0004 cholesterol-ester-tetraco + 0.0004 cholesterol-ester-trico + 0.0004 cholesterol-ester-tridec  (endoplasmic reticulum)

14410. Steryl-ester acylhydrolase, EC 3.1.1.13
   cholesterol-ester-10,13,16,19-docosa + H2O → 10,13,16,19-docosatetraenoic acid + cholesterol + H+  (endoplasmic reticulum)
   Genes: CEL

14411. Acyl-CoA:cholesterol O-acyltransferase, EC 2.3.1.26
   cholesterol + palmitoleoyl-CoA → cholesterol-ester-palmn + CoA  (endoplasmic reticulum)
   Genes: SOAT2

14412. Acyl-CoA:cholesterol O-acyltransferase, EC 2.3.1.26
   cholesterol + heptadecanoyl-CoA → cholesterol-ester-hepta + CoA  (endoplasmic reticulum)
   Genes: SOAT1

14413. Steryl-ester acylhydrolase, EC 3.1.1.13
   cholesterol-ester-hepta + H2O → cholesterol + H+ + margaric acid  (endoplasmic reticulum)
   Genes: LIPA

14414. Acyl-CoA:cholesterol O-acyltransferase, EC 2.3.1.26
   cholesterol + heptadecanoyl-CoA → cholesterol-ester-hepta + CoA  (endoplasmic reticulum)
   Genes: SOAT2

14415. Steryl-ester acylhydrolase, EC 3.1.1.13
   cholesterol-ester-hepta + H2O → cholesterol + H+ + margaric acid  (endoplasmic reticulum)
   Genes: CEL

14416. Acyl-CoA:cholesterol O-acyltransferase, EC 2.3.1.26
   (10Z)-heptadecenoyl-CoA + cholesterol → cholesterol-ester-10-hepta + CoA  (endoplasmic reticulum)
   Genes: SOAT2

14417. Steryl-ester acylhydrolase, EC 3.1.1.13
   cholesterol-ester-10-hepta + H2O → (10Z)-heptadecenoic acid + cholesterol + H+  (endoplasmic reticulum)
   Genes: LIPA

14418. MAR02955_EXP_2, EC 6.2.1.3
   (10Z)-heptadecenoic acid + ATP + CoA → (10Z)-heptadecenoyl-CoA + AMP + PPi  (endoplasmic reticulum)
   Genes: ACSBG1

14419. MAR02955_EXP_3, EC 6.2.1.3
   (10Z)-heptadecenoic acid + ATP + CoA → (10Z)-heptadecenoyl-CoA + AMP + PPi  (endoplasmic reticulum)
   Genes: ACSL3

14420. MAR02955_EXP_4, EC 6.2.1.3
   (10Z)-heptadecenoic acid + ATP + CoA → (10Z)-heptadecenoyl-CoA + AMP + PPi  (endoplasmic reticulum)
   Genes: ACSBG2

14421. MAR02955_EXP_5, EC 6.2.1.3
   (10Z)-heptadecenoic acid + ATP + CoA → (10Z)-heptadecenoyl-CoA + AMP + PPi  (endoplasmic reticulum)
   Genes: SLC27A2

14422. MAR02955_EXP_6, EC 6.2.1.3
   (10Z)-heptadecenoic acid + ATP + CoA → (10Z)-heptadecenoyl-CoA + AMP + PPi  (endoplasmic reticulum)
   Genes: ACSL1

14423. MAR02955_EXP_7, EC 6.2.1.3
   (10Z)-heptadecenoic acid + ATP + CoA → (10Z)-heptadecenoyl-CoA + AMP + PPi  (endoplasmic reticulum)
   Genes: ACSL6

14424. MAR02955_EXP_8, EC 6.2.1.3
   (10Z)-heptadecenoic acid + ATP + CoA → (10Z)-heptadecenoyl-CoA + AMP + PPi  (endoplasmic reticulum)
   Genes: ACSL5

14425. Acyl-CoA:cholesterol O-acyltransferase, EC 2.3.1.26
   9-heptadecenoyl-CoA + cholesterol → cholesterol-ester-9-heptade + CoA  (endoplasmic reticulum)
   Genes: SOAT1

14426. Steryl-ester acylhydrolase, EC 3.1.1.13
   cholesterol-ester-9-heptade + H2O → 9-heptadecylenic acid + cholesterol + H+  (endoplasmic reticulum)
   Genes: LIPA

14427. MAR02956_EXP_1, EC 6.2.1.3
   9-heptadecylenic acid + ATP + CoA → 9-heptadecenoyl-CoA + AMP + PPi  (endoplasmic reticulum)
   Genes: ACSL4

14428. MAR02816, EC 2.3.1.7
   9-heptadecenoyl-CoA + L-carnitine → CoA + heptadecenoylcarnitine(8)  (endoplasmic reticulum)
   Genes: CRAT

14429. (reversible), EC 2.3.1.7
   CoA + heptadecenoylcarnitine(8) → 9-heptadecenoyl-CoA + L-carnitine  (endoplasmic reticulum)
   Genes: CRAT

14430. Acyl-CoA:cholesterol O-acyltransferase, EC 2.3.1.26
   9-heptadecenoyl-CoA + cholesterol → cholesterol-ester-9-heptade + CoA  (endoplasmic reticulum)
   Genes: SOAT2

14431. Steryl-ester acylhydrolase, EC 3.1.1.13
   cholesterol-ester-9-heptade + H2O → 9-heptadecylenic acid + cholesterol + H+  (endoplasmic reticulum)
   Genes: CEL

14432. MAR02956_EXP_2, EC 6.2.1.3
   9-heptadecylenic acid + ATP + CoA → 9-heptadecenoyl-CoA + AMP + PPi  (endoplasmic reticulum)
   Genes: ACSBG1

14433. MAR02956_EXP_3, EC 6.2.1.3
   9-heptadecylenic acid + ATP + CoA → 9-heptadecenoyl-CoA + AMP + PPi  (endoplasmic reticulum)
   Genes: ACSL3

14434. MAR02956_EXP_4, EC 6.2.1.3
   9-heptadecylenic acid + ATP + CoA → 9-heptadecenoyl-CoA + AMP + PPi  (endoplasmic reticulum)
   Genes: ACSBG2

14435. MAR02956_EXP_5, EC 6.2.1.3
   9-heptadecylenic acid + ATP + CoA → 9-heptadecenoyl-CoA + AMP + PPi  (endoplasmic reticulum)
   Genes: SLC27A2

14436. MAR02956_EXP_6, EC 6.2.1.3
   9-heptadecylenic acid + ATP + CoA → 9-heptadecenoyl-CoA + AMP + PPi  (endoplasmic reticulum)
   Genes: ACSL1

14437. MAR02956_EXP_7, EC 6.2.1.3
   9-heptadecylenic acid + ATP + CoA → 9-heptadecenoyl-CoA + AMP + PPi  (endoplasmic reticulum)
   Genes: ACSL6

14438. MAR02956_EXP_8, EC 6.2.1.3
   9-heptadecylenic acid + ATP + CoA → 9-heptadecenoyl-CoA + AMP + PPi  (endoplasmic reticulum)
   Genes: ACSL5

14439. Acyl-CoA:cholesterol O-acyltransferase, EC 2.3.1.26
   cholesterol + stearoyl-CoA → cholesterol-ester-stea + CoA  (endoplasmic reticulum)
   Genes: SOAT1

14440. Steryl-ester acylhydrolase, EC 3.1.1.13
   cholesterol-ester-stea + H2O → cholesterol + H+ + stearate  (endoplasmic reticulum)
   Genes: LIPA

14441. Acyl-CoA:cholesterol O-acyltransferase, EC 2.3.1.26
   cholesterol + stearoyl-CoA → cholesterol-ester-stea + CoA  (endoplasmic reticulum)
   Genes: SOAT2

14442. Steryl-ester acylhydrolase, EC 3.1.1.13
   cholesterol-ester-stea + H2O → cholesterol + H+ + stearate  (endoplasmic reticulum)
   Genes: CEL

14443. Acyl-CoA:cholesterol O-acyltransferase, EC 2.3.1.26
   (13Z)-octadecenoyl-CoA + cholesterol → cholesterol-ester-13-octade + CoA  (endoplasmic reticulum)
   Genes: SOAT1

14444. Steryl-ester acylhydrolase, EC 3.1.1.13
   cholesterol-ester-13-octade + H2O → (13Z)-octadecenoic acid + cholesterol + H+  (endoplasmic reticulum)
   Genes: LIPA

14445. MAR02962_EXP_1, EC 6.2.1.3
   (13Z)-octadecenoic acid + ATP + CoA → (13Z)-octadecenoyl-CoA + AMP + PPi  (endoplasmic reticulum)
   Genes: ACSL4

14446. MAR02822, EC 2.3.1.7
   (13Z)-octadecenoyl-CoA + L-carnitine → CoA + octadecenoylcarnitine(5)  (endoplasmic reticulum)
   Genes: CRAT

14447. (reversible), EC 2.3.1.7
   CoA + octadecenoylcarnitine(5) → (13Z)-octadecenoyl-CoA + L-carnitine  (endoplasmic reticulum)
   Genes: CRAT

14448. Acyl-CoA:cholesterol O-acyltransferase, EC 2.3.1.26
   (13Z)-octadecenoyl-CoA + cholesterol → cholesterol-ester-13-octade + CoA  (endoplasmic reticulum)
   Genes: SOAT2

14449. Steryl-ester acylhydrolase, EC 3.1.1.13
   cholesterol-ester-13-octade + H2O → (13Z)-octadecenoic acid + cholesterol + H+  (endoplasmic reticulum)
   Genes: CEL

14450. MAR02962_EXP_2, EC 6.2.1.3
   (13Z)-octadecenoic acid + ATP + CoA → (13Z)-octadecenoyl-CoA + AMP + PPi  (endoplasmic reticulum)
   Genes: ACSBG1

14451. MAR02962_EXP_3, EC 6.2.1.3
   (13Z)-octadecenoic acid + ATP + CoA → (13Z)-octadecenoyl-CoA + AMP + PPi  (endoplasmic reticulum)
   Genes: ACSL3

14452. MAR02962_EXP_4, EC 6.2.1.3
   (13Z)-octadecenoic acid + ATP + CoA → (13Z)-octadecenoyl-CoA + AMP + PPi  (endoplasmic reticulum)
   Genes: ACSBG2

14453. MAR02962_EXP_5, EC 6.2.1.3
   (13Z)-octadecenoic acid + ATP + CoA → (13Z)-octadecenoyl-CoA + AMP + PPi  (endoplasmic reticulum)
   Genes: SLC27A2

14454. MAR02962_EXP_6, EC 6.2.1.3
   (13Z)-octadecenoic acid + ATP + CoA → (13Z)-octadecenoyl-CoA + AMP + PPi  (endoplasmic reticulum)
   Genes: ACSL1

14455. MAR02962_EXP_7, EC 6.2.1.3
   (13Z)-octadecenoic acid + ATP + CoA → (13Z)-octadecenoyl-CoA + AMP + PPi  (endoplasmic reticulum)
   Genes: ACSL6

14456. MAR02962_EXP_8, EC 6.2.1.3
   (13Z)-octadecenoic acid + ATP + CoA → (13Z)-octadecenoyl-CoA + AMP + PPi  (endoplasmic reticulum)
   Genes: ACSL5

14457. Acyl-CoA:cholesterol O-acyltransferase, EC 2.3.1.26
   cholesterol + cis-vaccenoyl-CoA → cholesterol-ester-cis-vac + CoA  (endoplasmic reticulum)
   Genes: SOAT1

14458. Steryl-ester acylhydrolase, EC 3.1.1.13
   cholesterol-ester-cis-vac + H2O → cholesterol + cis-vaccenic acid + H+  (endoplasmic reticulum)
   Genes: LIPA

14459. Acyl-CoA:cholesterol O-acyltransferase, EC 2.3.1.26
   cholesterol + cis-vaccenoyl-CoA → cholesterol-ester-cis-vac + CoA  (endoplasmic reticulum)
   Genes: SOAT2

14460. Steryl-ester acylhydrolase, EC 3.1.1.13
   cholesterol-ester-cis-vac + H2O → cholesterol + cis-vaccenic acid + H+  (endoplasmic reticulum)
   Genes: CEL

14461. Acyl-CoA:cholesterol O-acyltransferase, EC 2.3.1.26
   cholesterol + oleoyl-CoA → cholesterol-ester-ol + CoA  (endoplasmic reticulum)
   Genes: SOAT1

14462. Steryl-ester acylhydrolase, EC 3.1.1.13
   cholesterol-ester-ol + H2O → cholesterol + H+ + oleate  (endoplasmic reticulum)
   Genes: LIPA

14463. Acyl-CoA:cholesterol O-acyltransferase, EC 2.3.1.26
   cholesterol + oleoyl-CoA → cholesterol-ester-ol + CoA  (endoplasmic reticulum)
   Genes: SOAT2

14464. Steryl-ester acylhydrolase, EC 3.1.1.13
   cholesterol-ester-ol + H2O → cholesterol + H+ + oleate  (endoplasmic reticulum)
   Genes: CEL

14465. Acyl-CoA:cholesterol O-acyltransferase, EC 2.3.1.26
   (9E)-octadecenoyl-CoA + cholesterol → cholesterol-ester-9-octa + CoA  (endoplasmic reticulum)
   Genes: SOAT1

14466. Steryl-ester acylhydrolase, EC 3.1.1.13
   cholesterol-ester-9-octa + H2O → cholesterol + elaidate + H+  (endoplasmic reticulum)
   Genes: LIPA

14467. Acyl-CoA:cholesterol O-acyltransferase, EC 2.3.1.26
   (9E)-octadecenoyl-CoA + cholesterol → cholesterol-ester-9-octa + CoA  (endoplasmic reticulum)
   Genes: SOAT2

14468. Steryl-ester acylhydrolase, EC 3.1.1.13
   cholesterol-ester-9-octa + H2O → cholesterol + elaidate + H+  (endoplasmic reticulum)
   Genes: CEL

14469. Acyl-CoA:cholesterol O-acyltransferase, EC 2.3.1.26
   (7Z)-octadecenoyl-CoA + cholesterol → cholesterol-ester-7-octade + CoA  (endoplasmic reticulum)
   Genes: SOAT1

14470. Steryl-ester acylhydrolase, EC 3.1.1.13
   cholesterol-ester-7-octade + H2O → (7Z)-octadecenoic acid + cholesterol + H+  (endoplasmic reticulum)
   Genes: LIPA

14471. Acyl-CoA:cholesterol O-acyltransferase, EC 2.3.1.26
   (7Z)-octadecenoyl-CoA + cholesterol → cholesterol-ester-7-octade + CoA  (endoplasmic reticulum)
   Genes: SOAT2

14472. Steryl-ester acylhydrolase, EC 3.1.1.13
   cholesterol-ester-7-octade + H2O → (7Z)-octadecenoic acid + cholesterol + H+  (endoplasmic reticulum)
   Genes: CEL

14473. Acyl-CoA:cholesterol O-acyltransferase, EC 2.3.1.26
   (6Z,9Z)-octadecadienoyl-CoA + cholesterol → cholesterol-ester-6,9-octa + CoA  (endoplasmic reticulum)
   Genes: SOAT1

14474. Steryl-ester acylhydrolase, EC 3.1.1.13
   cholesterol-ester-6,9-octa + H2O → (6Z,9Z)-octadecadienoic acid + cholesterol + H+  (endoplasmic reticulum)
   Genes: LIPA

14475. MAR02964_EXP_1, EC 6.2.1.3
   (6Z,9Z)-octadecadienoic acid + ATP + CoA → (6Z,9Z)-octadecadienoyl-CoA + AMP + PPi  (endoplasmic reticulum)
   Genes: ACSL4

14476. Acyl-CoA:cholesterol O-acyltransferase, EC 2.3.1.26
   (6Z,9Z)-octadecadienoyl-CoA + cholesterol → cholesterol-ester-6,9-octa + CoA  (endoplasmic reticulum)
   Genes: SOAT2

14477. Steryl-ester acylhydrolase, EC 3.1.1.13
   cholesterol-ester-6,9-octa + H2O → (6Z,9Z)-octadecadienoic acid + cholesterol + H+  (endoplasmic reticulum)
   Genes: CEL

14478. MAR02964_EXP_2, EC 6.2.1.3
   (6Z,9Z)-octadecadienoic acid + ATP + CoA → (6Z,9Z)-octadecadienoyl-CoA + AMP + PPi  (endoplasmic reticulum)
   Genes: ACSBG1

14479. MAR02964_EXP_3, EC 6.2.1.3
   (6Z,9Z)-octadecadienoic acid + ATP + CoA → (6Z,9Z)-octadecadienoyl-CoA + AMP + PPi  (endoplasmic reticulum)
   Genes: ACSL3

14480. MAR02964_EXP_4, EC 6.2.1.3
   (6Z,9Z)-octadecadienoic acid + ATP + CoA → (6Z,9Z)-octadecadienoyl-CoA + AMP + PPi  (endoplasmic reticulum)
   Genes: ACSBG2

14481. MAR02964_EXP_5, EC 6.2.1.3
   (6Z,9Z)-octadecadienoic acid + ATP + CoA → (6Z,9Z)-octadecadienoyl-CoA + AMP + PPi  (endoplasmic reticulum)
   Genes: SLC27A2

14482. MAR02964_EXP_6, EC 6.2.1.3
   (6Z,9Z)-octadecadienoic acid + ATP + CoA → (6Z,9Z)-octadecadienoyl-CoA + AMP + PPi  (endoplasmic reticulum)
   Genes: ACSL1

14483. MAR02964_EXP_7, EC 6.2.1.3
   (6Z,9Z)-octadecadienoic acid + ATP + CoA → (6Z,9Z)-octadecadienoyl-CoA + AMP + PPi  (endoplasmic reticulum)
   Genes: ACSL6

14484. MAR02964_EXP_8, EC 6.2.1.3
   (6Z,9Z)-octadecadienoic acid + ATP + CoA → (6Z,9Z)-octadecadienoyl-CoA + AMP + PPi  (endoplasmic reticulum)
   Genes: ACSL5

14485. Acyl-CoA:cholesterol O-acyltransferase, EC 2.3.1.26
   cholesterol + nonadecanoyl-CoA → cholesterol-ester-nanode + CoA  (endoplasmic reticulum)
   Genes: SOAT1

14486. Steryl-ester acylhydrolase, EC 3.1.1.13
   cholesterol-ester-nanode + H2O → cholesterol + H+ + nonadecylic acid  (endoplasmic reticulum)
   Genes: LIPA

14487. Acyl-CoA:cholesterol O-acyltransferase, EC 2.3.1.26
   cholesterol + nonadecanoyl-CoA → cholesterol-ester-nanode + CoA  (endoplasmic reticulum)
   Genes: SOAT2

14488. Steryl-ester acylhydrolase, EC 3.1.1.13
   cholesterol-ester-nanode + H2O → cholesterol + H+ + nonadecylic acid  (endoplasmic reticulum)
   Genes: CEL

14489. Acyl-CoA:cholesterol O-acyltransferase, EC 2.3.1.26
   cholesterol + eicosanoyl-CoA → cholesterol-ester-eico + CoA  (endoplasmic reticulum)
   Genes: SOAT1

14490. Steryl-ester acylhydrolase, EC 3.1.1.13
   cholesterol-ester-eico + H2O → cholesterol + eicosanoate + H+  (endoplasmic reticulum)
   Genes: LIPA

14491. Acyl-CoA:cholesterol O-acyltransferase, EC 2.3.1.26
   cholesterol + eicosanoyl-CoA → cholesterol-ester-eico + CoA  (endoplasmic reticulum)
   Genes: SOAT2

14492. Steryl-ester acylhydrolase, EC 3.1.1.13
   cholesterol-ester-eico + H2O → cholesterol + eicosanoate + H+  (endoplasmic reticulum)
   Genes: CEL

14493. Acyl-CoA:cholesterol O-acyltransferase, EC 2.3.1.26
   (13Z)-eicosenoyl-CoA + cholesterol → cholesterol-ester-13-eicose + CoA  (endoplasmic reticulum)
   Genes: SOAT1

14494. Steryl-ester acylhydrolase, EC 3.1.1.13
   cholesterol-ester-13-eicose + H2O → (13Z)-eicosenoic acid + cholesterol + H+  (endoplasmic reticulum)
   Genes: LIPA

14495. MAR02968_EXP_1, EC 6.2.1.3
   (13Z)-eicosenoic acid + ATP + CoA → (13Z)-eicosenoyl-CoA + AMP + PPi  (endoplasmic reticulum)
   Genes: ACSL4

14496. MAR02844, EC 2.3.1.7
   (13Z)-eicosenoyl-CoA + L-carnitine → CoA + eicosenoylcarnitine(7)  (endoplasmic reticulum)
   Genes: CRAT

14497. (reversible), EC 2.3.1.7
   CoA + eicosenoylcarnitine(7) → (13Z)-eicosenoyl-CoA + L-carnitine  (endoplasmic reticulum)
   Genes: CRAT

14498. Acyl-CoA:cholesterol O-acyltransferase, EC 2.3.1.26
   (13Z)-eicosenoyl-CoA + cholesterol → cholesterol-ester-13-eicose + CoA  (endoplasmic reticulum)
   Genes: SOAT2

14499. Steryl-ester acylhydrolase, EC 3.1.1.13
   cholesterol-ester-13-eicose + H2O → (13Z)-eicosenoic acid + cholesterol + H+  (endoplasmic reticulum)
   Genes: CEL

14500. MAR02968_EXP_2, EC 6.2.1.3
   (13Z)-eicosenoic acid + ATP + CoA → (13Z)-eicosenoyl-CoA + AMP + PPi  (endoplasmic reticulum)
   Genes: ACSBG1

14501. MAR02968_EXP_3, EC 6.2.1.3
   (13Z)-eicosenoic acid + ATP + CoA → (13Z)-eicosenoyl-CoA + AMP + PPi  (endoplasmic reticulum)
   Genes: ACSL3

14502. MAR02968_EXP_4, EC 6.2.1.3
   (13Z)-eicosenoic acid + ATP + CoA → (13Z)-eicosenoyl-CoA + AMP + PPi  (endoplasmic reticulum)
   Genes: ACSBG2

14503. MAR02968_EXP_5, EC 6.2.1.3
   (13Z)-eicosenoic acid + ATP + CoA → (13Z)-eicosenoyl-CoA + AMP + PPi  (endoplasmic reticulum)
   Genes: SLC27A2

14504. MAR02968_EXP_6, EC 6.2.1.3
   (13Z)-eicosenoic acid + ATP + CoA → (13Z)-eicosenoyl-CoA + AMP + PPi  (endoplasmic reticulum)
   Genes: ACSL1

14505. MAR02968_EXP_7, EC 6.2.1.3
   (13Z)-eicosenoic acid + ATP + CoA → (13Z)-eicosenoyl-CoA + AMP + PPi  (endoplasmic reticulum)
   Genes: ACSL6

14506. MAR02968_EXP_8, EC 6.2.1.3
   (13Z)-eicosenoic acid + ATP + CoA → (13Z)-eicosenoyl-CoA + AMP + PPi  (endoplasmic reticulum)
   Genes: ACSL5

14507. Acyl-CoA:cholesterol O-acyltransferase, EC 2.3.1.26
   (11Z)-eicosenoyl-CoA + cholesterol → cholesterol-ester-11-eico + CoA  (endoplasmic reticulum)
   Genes: SOAT1

14508. Steryl-ester acylhydrolase, EC 3.1.1.13
   cholesterol-ester-11-eico + H2O → cholesterol + cis-gondoic acid + H+  (endoplasmic reticulum)
   Genes: LIPA

14509. Acyl-CoA:cholesterol O-acyltransferase, EC 2.3.1.26
   (11Z)-eicosenoyl-CoA + cholesterol → cholesterol-ester-11-eico + CoA  (endoplasmic reticulum)
   Genes: SOAT2

14510. Steryl-ester acylhydrolase, EC 3.1.1.13
   cholesterol-ester-11-eico + H2O → cholesterol + cis-gondoic acid + H+  (endoplasmic reticulum)
   Genes: CEL

14511. Acyl-CoA:cholesterol O-acyltransferase, EC 2.3.1.26
   9-eicosenoyl-CoA + cholesterol → cholesterol-ester-9-eicose + CoA  (endoplasmic reticulum)
   Genes: SOAT1

14512. Steryl-ester acylhydrolase, EC 3.1.1.13
   cholesterol-ester-9-eicose + H2O → 9-eicosenoic acid + cholesterol + H+  (endoplasmic reticulum)
   Genes: LIPA

14513. MAR02969_EXP_1, EC 6.2.1.3
   9-eicosenoic acid + ATP + CoA → 9-eicosenoyl-CoA + AMP + PPi  (endoplasmic reticulum)
   Genes: ACSL4

14514. MAR02842, EC 2.3.1.7
   9-eicosenoyl-CoA + L-carnitine → CoA + eicosenoylcarnitine(11)  (endoplasmic reticulum)
   Genes: CRAT

14515. (reversible), EC 2.3.1.7
   CoA + eicosenoylcarnitine(11) → 9-eicosenoyl-CoA + L-carnitine  (endoplasmic reticulum)
   Genes: CRAT

14516. Acyl-CoA:cholesterol O-acyltransferase, EC 2.3.1.26
   9-eicosenoyl-CoA + cholesterol → cholesterol-ester-9-eicose + CoA  (endoplasmic reticulum)
   Genes: SOAT2

14517. Steryl-ester acylhydrolase, EC 3.1.1.13
   cholesterol-ester-9-eicose + H2O → 9-eicosenoic acid + cholesterol + H+  (endoplasmic reticulum)
   Genes: CEL

14518. MAR02969_EXP_2, EC 6.2.1.3
   9-eicosenoic acid + ATP + CoA → 9-eicosenoyl-CoA + AMP + PPi  (endoplasmic reticulum)
   Genes: ACSBG1

14519. MAR02969_EXP_3, EC 6.2.1.3
   9-eicosenoic acid + ATP + CoA → 9-eicosenoyl-CoA + AMP + PPi  (endoplasmic reticulum)
   Genes: ACSL3

14520. MAR02969_EXP_4, EC 6.2.1.3
   9-eicosenoic acid + ATP + CoA → 9-eicosenoyl-CoA + AMP + PPi  (endoplasmic reticulum)
   Genes: ACSBG2

14521. MAR02969_EXP_5, EC 6.2.1.3
   9-eicosenoic acid + ATP + CoA → 9-eicosenoyl-CoA + AMP + PPi  (endoplasmic reticulum)
   Genes: SLC27A2

14522. MAR02969_EXP_6, EC 6.2.1.3
   9-eicosenoic acid + ATP + CoA → 9-eicosenoyl-CoA + AMP + PPi  (endoplasmic reticulum)
   Genes: ACSL1

14523. MAR02969_EXP_7, EC 6.2.1.3
   9-eicosenoic acid + ATP + CoA → 9-eicosenoyl-CoA + AMP + PPi  (endoplasmic reticulum)
   Genes: ACSL6

14524. MAR02969_EXP_8, EC 6.2.1.3
   9-eicosenoic acid + ATP + CoA → 9-eicosenoyl-CoA + AMP + PPi  (endoplasmic reticulum)
   Genes: ACSL5

14525. Acyl-CoA:cholesterol O-acyltransferase, EC 2.3.1.26
   (8Z,11Z)-eicosadienoyl-CoA + cholesterol → cholesterol-ester-8,11-eico + CoA  (endoplasmic reticulum)
   Genes: SOAT1

14526. Steryl-ester acylhydrolase, EC 3.1.1.13
   cholesterol-ester-8,11-eico + H2O → 8,11-eicosadienoic acid + cholesterol + H+  (endoplasmic reticulum)
   Genes: LIPA

14527. MAR02970_EXP_1, EC 6.2.1.3
   8,11-eicosadienoic acid + ATP + CoA → (8Z,11Z)-eicosadienoyl-CoA + AMP + PPi  (endoplasmic reticulum)
   Genes: ACSL4

14528. MAR02846, EC 2.3.1.7
   (8Z,11Z)-eicosadienoyl-CoA + L-carnitine → (8Z,11Z)-eicosadienoylcarnitine + CoA  (endoplasmic reticulum)
   Genes: CRAT

14529. (reversible), EC 2.3.1.7
   (8Z,11Z)-eicosadienoylcarnitine + CoA → (8Z,11Z)-eicosadienoyl-CoA + L-carnitine  (endoplasmic reticulum)
   Genes: CRAT

14530. Acyl-CoA:cholesterol O-acyltransferase, EC 2.3.1.26
   (8Z,11Z)-eicosadienoyl-CoA + cholesterol → cholesterol-ester-8,11-eico + CoA  (endoplasmic reticulum)
   Genes: SOAT2

14531. Steryl-ester acylhydrolase, EC 3.1.1.13
   cholesterol-ester-8,11-eico + H2O → 8,11-eicosadienoic acid + cholesterol + H+  (endoplasmic reticulum)
   Genes: CEL

14532. MAR02970_EXP_2, EC 6.2.1.3
   8,11-eicosadienoic acid + ATP + CoA → (8Z,11Z)-eicosadienoyl-CoA + AMP + PPi  (endoplasmic reticulum)
   Genes: ACSBG1

14533. MAR02970_EXP_3, EC 6.2.1.3
   8,11-eicosadienoic acid + ATP + CoA → (8Z,11Z)-eicosadienoyl-CoA + AMP + PPi  (endoplasmic reticulum)
   Genes: ACSL3

14534. MAR02970_EXP_4, EC 6.2.1.3
   8,11-eicosadienoic acid + ATP + CoA → (8Z,11Z)-eicosadienoyl-CoA + AMP + PPi  (endoplasmic reticulum)
   Genes: ACSBG2

14535. MAR02970_EXP_5, EC 6.2.1.3
   8,11-eicosadienoic acid + ATP + CoA → (8Z,11Z)-eicosadienoyl-CoA + AMP + PPi  (endoplasmic reticulum)
   Genes: SLC27A2

14536. MAR02970_EXP_6, EC 6.2.1.3
   8,11-eicosadienoic acid + ATP + CoA → (8Z,11Z)-eicosadienoyl-CoA + AMP + PPi  (endoplasmic reticulum)
   Genes: ACSL1

14537. MAR02970_EXP_7, EC 6.2.1.3
   8,11-eicosadienoic acid + ATP + CoA → (8Z,11Z)-eicosadienoyl-CoA + AMP + PPi  (endoplasmic reticulum)
   Genes: ACSL6

14538. MAR02970_EXP_8, EC 6.2.1.3
   8,11-eicosadienoic acid + ATP + CoA → (8Z,11Z)-eicosadienoyl-CoA + AMP + PPi  (endoplasmic reticulum)
   Genes: ACSL5

14539. Acyl-CoA:cholesterol O-acyltransferase, EC 2.3.1.26
   (5Z,8Z,11Z)-eicosatrienoyl-CoA + cholesterol → cholesterol-ester-5,8,11-eico + CoA  (endoplasmic reticulum)
   Genes: SOAT1

14540. Steryl-ester acylhydrolase, EC 3.1.1.13
   cholesterol-ester-5,8,11-eico + H2O → cholesterol + H+ + mead acid  (endoplasmic reticulum)
   Genes: LIPA

14541. Acyl-CoA:cholesterol O-acyltransferase, EC 2.3.1.26
   (5Z,8Z,11Z)-eicosatrienoyl-CoA + cholesterol → cholesterol-ester-5,8,11-eico + CoA  (endoplasmic reticulum)
   Genes: SOAT2

14542. Steryl-ester acylhydrolase, EC 3.1.1.13
   cholesterol-ester-5,8,11-eico + H2O → cholesterol + H+ + mead acid  (endoplasmic reticulum)
   Genes: CEL

14543. Acyl-CoA:cholesterol O-acyltransferase, EC 2.3.1.26
   cholesterol + heneicosanoyl-CoA → cholesterol-ester-heneico + CoA  (endoplasmic reticulum)
   Genes: SOAT1

14544. Steryl-ester acylhydrolase, EC 3.1.1.13
   cholesterol-ester-heneico + H2O → cholesterol + H+ + heneicosanoic acid  (endoplasmic reticulum)
   Genes: LIPA

14545. Acyl-CoA:cholesterol O-acyltransferase, EC 2.3.1.26
   cholesterol + heneicosanoyl-CoA → cholesterol-ester-heneico + CoA  (endoplasmic reticulum)
   Genes: SOAT2

14546. Steryl-ester acylhydrolase, EC 3.1.1.13
   cholesterol-ester-heneico + H2O → cholesterol + H+ + heneicosanoic acid  (endoplasmic reticulum)
   Genes: CEL

14547. Acyl-CoA:cholesterol O-acyltransferase, EC 2.3.1.26
   cholesterol + docosanoyl-CoA → cholesterol-ester-docosa + CoA  (endoplasmic reticulum)
   Genes: SOAT1

14548. Steryl-ester acylhydrolase, EC 3.1.1.13
   cholesterol-ester-docosa + H2O → behenic acid + cholesterol + H+  (endoplasmic reticulum)
   Genes: LIPA

14549. MAR02973_EXP_1, EC 6.2.1.3
   ATP + behenic acid + CoA → AMP + docosanoyl-CoA + PPi  (endoplasmic reticulum)
   Genes: ACSL4

14550. (reversible), EC 2.3.1.7
   docosanoyl-CoA + L-carnitine → CoA + docosanoylcarnitine  (endoplasmic reticulum)
   Genes: CRAT

14551. MAR02852, EC 2.3.1.7
   CoA + docosanoylcarnitine → docosanoyl-CoA + L-carnitine  (endoplasmic reticulum)
   Genes: CRAT

14552. Acyl-CoA:cholesterol O-acyltransferase, EC 2.3.1.26
   cholesterol + docosanoyl-CoA → cholesterol-ester-docosa + CoA  (endoplasmic reticulum)
   Genes: SOAT2

14553. Steryl-ester acylhydrolase, EC 3.1.1.13
   cholesterol-ester-docosa + H2O → behenic acid + cholesterol + H+  (endoplasmic reticulum)
   Genes: CEL

14554. MAR02973_EXP_2, EC 6.2.1.3
   ATP + behenic acid + CoA → AMP + docosanoyl-CoA + PPi  (endoplasmic reticulum)
   Genes: ACSBG1

14555. MAR02973_EXP_3, EC 6.2.1.3
   ATP + behenic acid + CoA → AMP + docosanoyl-CoA + PPi  (endoplasmic reticulum)
   Genes: ACSL3

14556. MAR02973_EXP_4, EC 6.2.1.3
   ATP + behenic acid + CoA → AMP + docosanoyl-CoA + PPi  (endoplasmic reticulum)
   Genes: ACSBG2

14557. MAR02973_EXP_5, EC 6.2.1.3
   ATP + behenic acid + CoA → AMP + docosanoyl-CoA + PPi  (endoplasmic reticulum)
   Genes: SLC27A2

14558. MAR02973_EXP_6, EC 6.2.1.3
   ATP + behenic acid + CoA → AMP + docosanoyl-CoA + PPi  (endoplasmic reticulum)
   Genes: ACSL1

14559. MAR02973_EXP_7, EC 6.2.1.3
   ATP + behenic acid + CoA → AMP + docosanoyl-CoA + PPi  (endoplasmic reticulum)
   Genes: ACSL6

14560. MAR02973_EXP_8, EC 6.2.1.3
   ATP + behenic acid + CoA → AMP + docosanoyl-CoA + PPi  (endoplasmic reticulum)
   Genes: ACSL5

14561. Fatty Acid Omega Oxidation by Hydroxylases (C22->C22Dc), Endoplasmatic Reticulum
   behenic acid + 2 H+ + 3 NADPH + 3 O2 → 4 H2O + 3 NADP+ + Docosanedioicacid  (endoplasmic reticulum)
   Genes: CYP4F2 and CYP4F3

14562. Fatty Acid Omega Oxidation (C22->W-Ohc22), Endoplasmatic Reticulum
   behenic acid + NADPH + O2 → H2O + NADP+ + W-Hydroxydocosanoicacid  (endoplasmic reticulum)
   Genes: CYP4F2 and CYP4F3

14563. Acyl-CoA:cholesterol O-acyltransferase, EC 2.3.1.26
   (13Z)-docosenoyl-CoA + cholesterol → cholesterol-ester-13-docose + CoA  (endoplasmic reticulum)
   Genes: SOAT1

14564. Steryl-ester acylhydrolase, EC 3.1.1.13
   cholesterol-ester-13-docose + H2O → cholesterol + cis-erucic acid + H+  (endoplasmic reticulum)
   Genes: LIPA

14565. Acyl-CoA:cholesterol O-acyltransferase, EC 2.3.1.26
   (13Z)-docosenoyl-CoA + cholesterol → cholesterol-ester-13-docose + CoA  (endoplasmic reticulum)
   Genes: SOAT2

14566. Steryl-ester acylhydrolase, EC 3.1.1.13
   cholesterol-ester-13-docose + H2O → cholesterol + cis-erucic acid + H+  (endoplasmic reticulum)
   Genes: CEL

14567. Acyl-CoA:cholesterol O-acyltransferase, EC 2.3.1.26
   (11Z)-docosenoyl-CoA + cholesterol → cholesterol-ester-11-docose + CoA  (endoplasmic reticulum)
   Genes: SOAT1

14568. Steryl-ester acylhydrolase, EC 3.1.1.13
   cholesterol-ester-11-docose + H2O → cholesterol + cis-cetoleic acid + H+  (endoplasmic reticulum)
   Genes: LIPA

14569. Acyl-CoA:cholesterol O-acyltransferase, EC 2.3.1.26
   (11Z)-docosenoyl-CoA + cholesterol → cholesterol-ester-11-docose + CoA  (endoplasmic reticulum)
   Genes: SOAT2

14570. Steryl-ester acylhydrolase, EC 3.1.1.13
   cholesterol-ester-11-docose + H2O → cholesterol + cis-cetoleic acid + H+  (endoplasmic reticulum)
   Genes: CEL

14571. Acyl-CoA:cholesterol O-acyltransferase, EC 2.3.1.26
   cholesterol + tricosanoyl-CoA → cholesterol-ester-trico + CoA  (endoplasmic reticulum)
   Genes: SOAT1

14572. Steryl-ester acylhydrolase, EC 3.1.1.13
   cholesterol-ester-trico + H2O → cholesterol + H+ + tricosanoic acid  (endoplasmic reticulum)
   Genes: LIPA

14573. Acyl-CoA:cholesterol O-acyltransferase, EC 2.3.1.26
   cholesterol + tricosanoyl-CoA → cholesterol-ester-trico + CoA  (endoplasmic reticulum)
   Genes: SOAT2

14574. Steryl-ester acylhydrolase, EC 3.1.1.13
   cholesterol-ester-trico + H2O → cholesterol + H+ + tricosanoic acid  (endoplasmic reticulum)
   Genes: CEL

14575. Acyl-CoA:cholesterol O-acyltransferase, EC 2.3.1.26
   cholesterol + tetracosanoyl-CoA → cholesterol-ester-tetraco + CoA  (endoplasmic reticulum)
   Genes: SOAT1

14576. Steryl-ester acylhydrolase, EC 3.1.1.13
   cholesterol-ester-tetraco + H2O → cholesterol + H+ + lignocerate  (endoplasmic reticulum)
   Genes: LIPA

14577. Acyl-CoA:cholesterol O-acyltransferase, EC 2.3.1.26
   cholesterol + tetracosanoyl-CoA → cholesterol-ester-tetraco + CoA  (endoplasmic reticulum)
   Genes: SOAT2

14578. Steryl-ester acylhydrolase, EC 3.1.1.13
   cholesterol-ester-tetraco + H2O → cholesterol + H+ + lignocerate  (endoplasmic reticulum)
   Genes: CEL

14579. Acyl-CoA:cholesterol O-acyltransferase, EC 2.3.1.26
   (15Z)-tetracosenoyl-CoA + cholesterol → cholesterol-ester-15-tetra + CoA  (endoplasmic reticulum)
   Genes: SOAT1

14580. Steryl-ester acylhydrolase, EC 3.1.1.13
   cholesterol-ester-15-tetra + H2O → cholesterol + H+ + nervonic acid  (endoplasmic reticulum)
   Genes: LIPA

14581. Acyl-CoA:cholesterol O-acyltransferase, EC 2.3.1.26
   (15Z)-tetracosenoyl-CoA + cholesterol → cholesterol-ester-15-tetra + CoA  (endoplasmic reticulum)
   Genes: SOAT2

14582. Steryl-ester acylhydrolase, EC 3.1.1.13
   cholesterol-ester-15-tetra + H2O → cholesterol + H+ + nervonic acid  (endoplasmic reticulum)
   Genes: CEL

14583. Acyl-CoA:cholesterol O-acyltransferase, EC 2.3.1.26
   cholesterol + hexacosanoyl-CoA → cholesterol-ester-hexacosa + CoA  (endoplasmic reticulum)
   Genes: SOAT1

14584. Steryl-ester acylhydrolase, EC 3.1.1.13
   cholesterol-ester-hexacosa + H2O → cerotic acid + cholesterol + H+  (endoplasmic reticulum)
   Genes: LIPA

14585. MAR02979_EXP_1, EC 6.2.1.3
   ATP + cerotic acid + CoA → AMP + hexacosanoyl-CoA + PPi  (endoplasmic reticulum)
   Genes: ACSL4

14586. (reversible), EC 2.3.1.7
   hexacosanoyl-CoA + L-carnitine → CoA + hexacosanoylcarnitine  (endoplasmic reticulum)
   Genes: CRAT

14587. MAR02917, EC 2.3.1.7
   CoA + hexacosanoylcarnitine → hexacosanoyl-CoA + L-carnitine  (endoplasmic reticulum)
   Genes: CRAT

14588. Acyl-CoA:cholesterol O-acyltransferase, EC 2.3.1.26
   cholesterol + hexacosanoyl-CoA → cholesterol-ester-hexacosa + CoA  (endoplasmic reticulum)
   Genes: SOAT2

14589. Steryl-ester acylhydrolase, EC 3.1.1.13
   cholesterol-ester-hexacosa + H2O → cerotic acid + cholesterol + H+  (endoplasmic reticulum)
   Genes: CEL

14590. MAR02979_EXP_2, EC 6.2.1.3
   ATP + cerotic acid + CoA → AMP + hexacosanoyl-CoA + PPi  (endoplasmic reticulum)
   Genes: ACSBG1

14591. MAR02979_EXP_3, EC 6.2.1.3
   ATP + cerotic acid + CoA → AMP + hexacosanoyl-CoA + PPi  (endoplasmic reticulum)
   Genes: ACSL3

14592. MAR02979_EXP_4, EC 6.2.1.3
   ATP + cerotic acid + CoA → AMP + hexacosanoyl-CoA + PPi  (endoplasmic reticulum)
   Genes: ACSBG2

14593. MAR02979_EXP_5, EC 6.2.1.3
   ATP + cerotic acid + CoA → AMP + hexacosanoyl-CoA + PPi  (endoplasmic reticulum)
   Genes: SLC27A2

14594. MAR02979_EXP_6, EC 6.2.1.3
   ATP + cerotic acid + CoA → AMP + hexacosanoyl-CoA + PPi  (endoplasmic reticulum)
   Genes: ACSL1

14595. MAR02979_EXP_7, EC 6.2.1.3
   ATP + cerotic acid + CoA → AMP + hexacosanoyl-CoA + PPi  (endoplasmic reticulum)
   Genes: ACSL6

14596. MAR02979_EXP_8, EC 6.2.1.3
   ATP + cerotic acid + CoA → AMP + hexacosanoyl-CoA + PPi  (endoplasmic reticulum)
   Genes: ACSL5

14597. Acyl-CoA:cholesterol O-acyltransferase, EC 2.3.1.26
   cholesterol + hexacosenoyl-CoA → cholesterol-ester-hexecose + CoA  (endoplasmic reticulum)
   Genes: SOAT1

14598. Steryl-ester acylhydrolase, EC 3.1.1.13
   cholesterol-ester-hexecose + H2O → cholesterol + H+ + ximenic acid  (endoplasmic reticulum)
   Genes: LIPA

14599. Acyl-CoA:cholesterol O-acyltransferase, EC 2.3.1.26
   cholesterol + hexacosenoyl-CoA → cholesterol-ester-hexecose + CoA  (endoplasmic reticulum)
   Genes: SOAT2

14600. Steryl-ester acylhydrolase, EC 3.1.1.13
   cholesterol-ester-hexecose + H2O → cholesterol + H+ + ximenic acid  (endoplasmic reticulum)
   Genes: CEL

14601. Acyl-CoA:cholesterol O-acyltransferase, EC 2.3.1.26
   cholesterol + linolenoyl-CoA → cholesterol-ester-linolen + CoA  (endoplasmic reticulum)
   Genes: SOAT1

14602. Steryl-ester acylhydrolase, EC 3.1.1.13
   cholesterol-ester-linolen + H2O → cholesterol + H+ + linolenate  (endoplasmic reticulum)
   Genes: LIPA

14603. Acyl-CoA:cholesterol O-acyltransferase, EC 2.3.1.26
   cholesterol + linolenoyl-CoA → cholesterol-ester-linolen + CoA  (endoplasmic reticulum)
   Genes: SOAT2

14604. Steryl-ester acylhydrolase, EC 3.1.1.13
   cholesterol-ester-linolen + H2O → cholesterol + H+ + linolenate  (endoplasmic reticulum)
   Genes: CEL

14605. Acyl-CoA:cholesterol O-acyltransferase, EC 2.3.1.26
   (6Z,9Z,12Z,15Z)-octadecatetraenoyl-CoA + cholesterol → cholesterol-ester-6,9,12,15-octa + CoA  (endoplasmic reticulum)
   Genes: SOAT1

14606. Steryl-ester acylhydrolase, EC 3.1.1.13
   cholesterol-ester-6,9,12,15-octa + H2O → cholesterol + H+ + stearidonic acid  (endoplasmic reticulum)
   Genes: LIPA

14607. Acyl-CoA:cholesterol O-acyltransferase, EC 2.3.1.26
   (6Z,9Z,12Z,15Z)-octadecatetraenoyl-CoA + cholesterol → cholesterol-ester-6,9,12,15-octa + CoA  (endoplasmic reticulum)
   Genes: SOAT2

14608. Steryl-ester acylhydrolase, EC 3.1.1.13
   cholesterol-ester-6,9,12,15-octa + H2O → cholesterol + H+ + stearidonic acid  (endoplasmic reticulum)
   Genes: CEL

14609. Acyl-CoA:cholesterol O-acyltransferase, EC 2.3.1.26
   (8Z,11Z,14Z,17Z)-eicosatetraenoyl-CoA + cholesterol → cholesterol-ester-8,11,14,17-eico + CoA  (endoplasmic reticulum)
   Genes: SOAT1

14610. Steryl-ester acylhydrolase, EC 3.1.1.13
   cholesterol-ester-8,11,14,17-eico + H2O → cholesterol + H+ + omega-3-arachidonic acid  (endoplasmic reticulum)
   Genes: LIPA

14611. Acyl-CoA:cholesterol O-acyltransferase, EC 2.3.1.26
   (8Z,11Z,14Z,17Z)-eicosatetraenoyl-CoA + cholesterol → cholesterol-ester-8,11,14,17-eico + CoA  (endoplasmic reticulum)
   Genes: SOAT2

14612. Steryl-ester acylhydrolase, EC 3.1.1.13
   cholesterol-ester-8,11,14,17-eico + H2O → cholesterol + H+ + omega-3-arachidonic acid  (endoplasmic reticulum)
   Genes: CEL

14613. Acyl-CoA:cholesterol O-acyltransferase, EC 2.3.1.26
   (5Z,8Z,11Z,14Z,17Z)-eicosapentaenoyl-CoA + cholesterol → cholesterol-ester-5,8,11,14,17-eico + CoA  (endoplasmic reticulum)
   Genes: SOAT1

14614. Steryl-ester acylhydrolase, EC 3.1.1.13
   cholesterol-ester-5,8,11,14,17-eico + H2O → cholesterol + EPA + H+  (endoplasmic reticulum)
   Genes: LIPA

14615. Acyl-CoA:cholesterol O-acyltransferase, EC 2.3.1.26
   (5Z,8Z,11Z,14Z,17Z)-eicosapentaenoyl-CoA + cholesterol → cholesterol-ester-5,8,11,14,17-eico + CoA  (endoplasmic reticulum)
   Genes: SOAT2

14616. Steryl-ester acylhydrolase, EC 3.1.1.13
   cholesterol-ester-5,8,11,14,17-eico + H2O → cholesterol + EPA + H+  (endoplasmic reticulum)
   Genes: CEL

14617. Acyl-CoA:cholesterol O-acyltransferase, EC 2.3.1.26
   (7Z,10Z,13Z,16Z,19Z)-docosapentaenoyl-CoA + cholesterol → cholesterol-ester-7,10,13,16,19-docosa + CoA  (endoplasmic reticulum)
   Genes: SOAT1

14618. Steryl-ester acylhydrolase, EC 3.1.1.13
   cholesterol-ester-7,10,13,16,19-docosa + H2O → cholesterol + DPA + H+  (endoplasmic reticulum)
   Genes: LIPA

14619. Acyl-CoA:cholesterol O-acyltransferase, EC 2.3.1.26
   (7Z,10Z,13Z,16Z,19Z)-docosapentaenoyl-CoA + cholesterol → cholesterol-ester-7,10,13,16,19-docosa + CoA  (endoplasmic reticulum)
   Genes: SOAT2

14620. Steryl-ester acylhydrolase, EC 3.1.1.13
   cholesterol-ester-7,10,13,16,19-docosa + H2O → cholesterol + DPA + H+  (endoplasmic reticulum)
   Genes: CEL

14621. Acyl-CoA:cholesterol O-acyltransferase, EC 2.3.1.26
   (9Z,12Z,15Z,18Z,21Z)-tetracosapentaenoyl-CoA + cholesterol → cholesterol-ester-9,12,15,18,21-tetra + CoA  (endoplasmic reticulum)
   Genes: SOAT1

14622. Steryl-ester acylhydrolase, EC 3.1.1.13
   cholesterol-ester-9,12,15,18,21-tetra + H2O → (9Z,12Z,15Z,18Z,21Z)-TPA + cholesterol + H+  (endoplasmic reticulum)
   Genes: LIPA

14623. MAR02986_EXP_1, EC 6.2.1.3
   (9Z,12Z,15Z,18Z,21Z)-TPA + ATP + CoA → (9Z,12Z,15Z,18Z,21Z)-tetracosapentaenoyl-CoA + AMP + PPi  (endoplasmic reticulum)
   Genes: ACSL4

14624. MAR02923, EC 2.3.1.7
   (9Z,12Z,15Z,18Z,21Z)-tetracosapentaenoyl-CoA + L-carnitine → (9Z,12Z,15Z,18Z,21Z)-tetracosapentaenoylcarnitine + CoA  (endoplasmic reticulum)
   Genes: CRAT

14625. (reversible), EC 2.3.1.7
   (9Z,12Z,15Z,18Z,21Z)-tetracosapentaenoylcarnitine + CoA → (9Z,12Z,15Z,18Z,21Z)-tetracosapentaenoyl-CoA + L-carnitine  (endoplasmic reticulum)
   Genes: CRAT

14626. Acyl-CoA:cholesterol O-acyltransferase, EC 2.3.1.26
   (9Z,12Z,15Z,18Z,21Z)-tetracosapentaenoyl-CoA + cholesterol → cholesterol-ester-9,12,15,18,21-tetra + CoA  (endoplasmic reticulum)
   Genes: SOAT2

14627. Steryl-ester acylhydrolase, EC 3.1.1.13
   cholesterol-ester-9,12,15,18,21-tetra + H2O → (9Z,12Z,15Z,18Z,21Z)-TPA + cholesterol + H+  (endoplasmic reticulum)
   Genes: CEL

14628. MAR02986_EXP_2, EC 6.2.1.3
   (9Z,12Z,15Z,18Z,21Z)-TPA + ATP + CoA → (9Z,12Z,15Z,18Z,21Z)-tetracosapentaenoyl-CoA + AMP + PPi  (endoplasmic reticulum)
   Genes: ACSBG1

14629. MAR02986_EXP_3, EC 6.2.1.3
   (9Z,12Z,15Z,18Z,21Z)-TPA + ATP + CoA → (9Z,12Z,15Z,18Z,21Z)-tetracosapentaenoyl-CoA + AMP + PPi  (endoplasmic reticulum)
   Genes: ACSL3

14630. MAR02986_EXP_4, EC 6.2.1.3
   (9Z,12Z,15Z,18Z,21Z)-TPA + ATP + CoA → (9Z,12Z,15Z,18Z,21Z)-tetracosapentaenoyl-CoA + AMP + PPi  (endoplasmic reticulum)
   Genes: ACSBG2

14631. MAR02986_EXP_5, EC 6.2.1.3
   (9Z,12Z,15Z,18Z,21Z)-TPA + ATP + CoA → (9Z,12Z,15Z,18Z,21Z)-tetracosapentaenoyl-CoA + AMP + PPi  (endoplasmic reticulum)
   Genes: SLC27A2